One subsystem of Model Exported from COBRA Toolbox (hongzhonglu/yeast_GEM_multi_omics_analysis), a genome-scale metabolic model of Saccharomyces cerevisiae S288C: 94 reactions and 6 genes.

1. MIPC synthase
   GDP-alpha-D-mannose + inositol-P-ceramide B' (C24) → GDP + H+ + mannosylinositol phosphorylceramide B' (C24)  (cytoplasm)
   Genes: (CSG2 [YBR036C] and CSH1 [YBR161W]) or (CSG2 [YBR036C] and SUR1 [YPL057C])
   Note: model.S(604,599) curated (PR #222)

2. inositolphosphotransferase (PI (1-16:0, 2-16:1) MIPC-B' (C24))
   mannosylinositol phosphorylceramide B' (C24) + 1-phosphatidyl-1D-myo-inositol (1-16:0, 2-16:1) → inositol phosphomannosylinositol phosphoceramide B' (C24) + diglyceride (1-16:0, 2-16:1)  (cytoplasm)
   Genes: IPT1 [YDR072C]

3. inositolphosphotransferase (PI (1-16:1, 2-16:1) MIPC-B' (C24))
   mannosylinositol phosphorylceramide B' (C24) + 1-phosphatidyl-1D-myo-inositol (1-16:1, 2-16:1) → inositol phosphomannosylinositol phosphoceramide B' (C24) + diglyceride (1-16:1, 2-16:1)  (cytoplasm)
   Genes: IPT1 [YDR072C]

4. inositolphosphotransferase (PI (1-18:0, 2-16:1) MIPC-B' (C24))
   mannosylinositol phosphorylceramide B' (C24) + 1-phosphatidyl-1D-myo-inositol (1-18:0, 2-16:1) → inositol phosphomannosylinositol phosphoceramide B' (C24) + diglyceride (1-18:0, 2-16:1)  (cytoplasm)
   Genes: IPT1 [YDR072C]

5. inositolphosphotransferase (PI (1-18:1, 2-16:1) MIPC-B' (C24))
   mannosylinositol phosphorylceramide B' (C24) + 1-phosphatidyl-1D-myo-inositol (1-18:1, 2-16:1) → inositol phosphomannosylinositol phosphoceramide B' (C24) + diglyceride (1-18:1, 2-16:1)  (cytoplasm)
   Genes: IPT1 [YDR072C]

6. inositolphosphotransferase (PI (1-16:0, 2-18:1) MIPC-B' (C24))
   mannosylinositol phosphorylceramide B' (C24) + 1-phosphatidyl-1D-myo-inositol (1-16:0, 2-18:1) → inositol phosphomannosylinositol phosphoceramide B' (C24) + diglyceride (1-16:0, 2-18:1)  (cytoplasm)
   Genes: IPT1 [YDR072C]

7. inositolphosphotransferase (PI (1-16:1, 2-18:1) MIPC-B' (C24))
   mannosylinositol phosphorylceramide B' (C24) + 1-phosphatidyl-1D-myo-inositol (1-16:1, 2-18:1) → inositol phosphomannosylinositol phosphoceramide B' (C24) + diglyceride (1-16:1, 2-18:1)  (cytoplasm)
   Genes: IPT1 [YDR072C]

8. inositolphosphotransferase (PI (1-18:0, 2-18:1) MIPC-B' (C24))
   mannosylinositol phosphorylceramide B' (C24) + 1-phosphatidyl-1D-myo-inositol (1-18:0, 2-18:1) → inositol phosphomannosylinositol phosphoceramide B' (C24) + diglyceride (1-18:0, 2-18:1)  (cytoplasm)
   Genes: IPT1 [YDR072C]

9. inositolphosphotransferase (PI (1-18:1, 2-18:1) MIPC-B' (C24))
   mannosylinositol phosphorylceramide B' (C24) + 1-phosphatidyl-1D-myo-inositol (1-18:1, 2-18:1) → inositol phosphomannosylinositol phosphoceramide B' (C24) + diglyceride (1-18:1, 2-18:1)  (cytoplasm)
   Genes: IPT1 [YDR072C]

10. MIPC synthase
   GDP-alpha-D-mannose + inositol-P-ceramide B' (C26) → GDP + H+ + mannosylinositol phosphorylceramide B' (C26)  (cytoplasm)
   Genes: (CSG2 [YBR036C] and CSH1 [YBR161W]) or (CSG2 [YBR036C] and SUR1 [YPL057C])
   Note: model.S(604,600) curated (PR #222)

11. inositolphosphotransferase (PI (1-16:0, 2-16:1) MIPC-B' (C26))
   mannosylinositol phosphorylceramide B' (C26) + 1-phosphatidyl-1D-myo-inositol (1-16:0, 2-16:1) → inositol phosphomannosylinositol phosphoceramide B' (C26) + diglyceride (1-16:0, 2-16:1)  (cytoplasm)
   Genes: IPT1 [YDR072C]

12. inositolphosphotransferase (PI (1-16:1, 2-16:1) MIPC-B' (C26))
   mannosylinositol phosphorylceramide B' (C26) + 1-phosphatidyl-1D-myo-inositol (1-16:1, 2-16:1) → inositol phosphomannosylinositol phosphoceramide B' (C26) + diglyceride (1-16:1, 2-16:1)  (cytoplasm)
   Genes: IPT1 [YDR072C]

13. inositolphosphotransferase (PI (1-18:0, 2-16:1) MIPC-B' (C26))
   mannosylinositol phosphorylceramide B' (C26) + 1-phosphatidyl-1D-myo-inositol (1-18:0, 2-16:1) → inositol phosphomannosylinositol phosphoceramide B' (C26) + diglyceride (1-18:0, 2-16:1)  (cytoplasm)
   Genes: IPT1 [YDR072C]

14. inositolphosphotransferase (PI (1-18:1, 2-16:1) MIPC-B' (C26))
   mannosylinositol phosphorylceramide B' (C26) + 1-phosphatidyl-1D-myo-inositol (1-18:1, 2-16:1) → inositol phosphomannosylinositol phosphoceramide B' (C26) + diglyceride (1-18:1, 2-16:1)  (cytoplasm)
   Genes: IPT1 [YDR072C]

15. inositolphosphotransferase (PI (1-16:0, 2-18:1) MIPC-B' (C26))
   mannosylinositol phosphorylceramide B' (C26) + 1-phosphatidyl-1D-myo-inositol (1-16:0, 2-18:1) → inositol phosphomannosylinositol phosphoceramide B' (C26) + diglyceride (1-16:0, 2-18:1)  (cytoplasm)
   Genes: IPT1 [YDR072C]

16. inositolphosphotransferase (PI (1-16:1, 2-18:1) MIPC-B' (C26))
   mannosylinositol phosphorylceramide B' (C26) + 1-phosphatidyl-1D-myo-inositol (1-16:1, 2-18:1) → inositol phosphomannosylinositol phosphoceramide B' (C26) + diglyceride (1-16:1, 2-18:1)  (cytoplasm)
   Genes: IPT1 [YDR072C]

17. inositolphosphotransferase (PI (1-18:0, 2-18:1) MIPC-B' (C26))
   mannosylinositol phosphorylceramide B' (C26) + 1-phosphatidyl-1D-myo-inositol (1-18:0, 2-18:1) → inositol phosphomannosylinositol phosphoceramide B' (C26) + diglyceride (1-18:0, 2-18:1)  (cytoplasm)
   Genes: IPT1 [YDR072C]

18. inositolphosphotransferase (PI (1-18:1, 2-18:1) MIPC-B' (C26))
   mannosylinositol phosphorylceramide B' (C26) + 1-phosphatidyl-1D-myo-inositol (1-18:1, 2-18:1) → inositol phosphomannosylinositol phosphoceramide B' (C26) + diglyceride (1-18:1, 2-18:1)  (cytoplasm)
   Genes: IPT1 [YDR072C]

19. MIPC synthase
   GDP-alpha-D-mannose + inositol-P-ceramide B (C24) → GDP + H+ + mannosylinositol phosphorylceramide B (C24)  (cytoplasm)
   Genes: (CSG2 [YBR036C] and CSH1 [YBR161W]) or (CSG2 [YBR036C] and SUR1 [YPL057C])
   Note: model.S(604,601) curated (PR #222)

20. inositolphosphotransferase (PI (1-16:0, 2-16:1) MIPC-B (C24))
   mannosylinositol phosphorylceramide B (C24) + 1-phosphatidyl-1D-myo-inositol (1-16:0, 2-16:1) → inositol phosphomannosylinositol phosphoceramide B (C24) + diglyceride (1-16:0, 2-16:1)  (cytoplasm)
   Genes: IPT1 [YDR072C]

21. inositolphosphotransferase (PI (1-16:1, 2-16:1) MIPC-B (C24))
   mannosylinositol phosphorylceramide B (C24) + 1-phosphatidyl-1D-myo-inositol (1-16:1, 2-16:1) → inositol phosphomannosylinositol phosphoceramide B (C24) + diglyceride (1-16:1, 2-16:1)  (cytoplasm)
   Genes: IPT1 [YDR072C]

22. inositolphosphotransferase (PI (1-18:0, 2-16:1) MIPC-B (C24))
   mannosylinositol phosphorylceramide B (C24) + 1-phosphatidyl-1D-myo-inositol (1-18:0, 2-16:1) → inositol phosphomannosylinositol phosphoceramide B (C24) + diglyceride (1-18:0, 2-16:1)  (cytoplasm)
   Genes: IPT1 [YDR072C]

23. inositolphosphotransferase (PI (1-18:1, 2-16:1) MIPC-B (C24))
   mannosylinositol phosphorylceramide B (C24) + 1-phosphatidyl-1D-myo-inositol (1-18:1, 2-16:1) → inositol phosphomannosylinositol phosphoceramide B (C24) + diglyceride (1-18:1, 2-16:1)  (cytoplasm)
   Genes: IPT1 [YDR072C]

24. inositolphosphotransferase (PI (1-16:0, 2-18:1) MIPC-B (C24))
   mannosylinositol phosphorylceramide B (C24) + 1-phosphatidyl-1D-myo-inositol (1-16:0, 2-18:1) → inositol phosphomannosylinositol phosphoceramide B (C24) + diglyceride (1-16:0, 2-18:1)  (cytoplasm)
   Genes: IPT1 [YDR072C]

25. inositolphosphotransferase (PI (1-16:1, 2-18:1) MIPC-B (C24))
   mannosylinositol phosphorylceramide B (C24) + 1-phosphatidyl-1D-myo-inositol (1-16:1, 2-18:1) → inositol phosphomannosylinositol phosphoceramide B (C24) + diglyceride (1-16:1, 2-18:1)  (cytoplasm)
   Genes: IPT1 [YDR072C]

26. inositolphosphotransferase (PI (1-18:0, 2-18:1) MIPC-B (C24))
   mannosylinositol phosphorylceramide B (C24) + 1-phosphatidyl-1D-myo-inositol (1-18:0, 2-18:1) → inositol phosphomannosylinositol phosphoceramide B (C24) + diglyceride (1-18:0, 2-18:1)  (cytoplasm)
   Genes: IPT1 [YDR072C]

27. inositolphosphotransferase (PI (1-18:1, 2-18:1) MIPC-B (C24))
   mannosylinositol phosphorylceramide B (C24) + 1-phosphatidyl-1D-myo-inositol (1-18:1, 2-18:1) → inositol phosphomannosylinositol phosphoceramide B (C24) + diglyceride (1-18:1, 2-18:1)  (cytoplasm)
   Genes: IPT1 [YDR072C]

28. MIPC synthase
   GDP-alpha-D-mannose + inositol-P-ceramide B (C26) → GDP + H+ + mannosylinositol phosphorylceramide B (C26)  (cytoplasm)
   Genes: (CSG2 [YBR036C] and CSH1 [YBR161W]) or (CSG2 [YBR036C] and SUR1 [YPL057C])
   Note: model.S(604,602) curated (PR #222)

29. inositolphosphotransferase (PI (1-16:0, 2-16:1) MIPC-B (C26))
   mannosylinositol phosphorylceramide B (C26) + 1-phosphatidyl-1D-myo-inositol (1-16:0, 2-16:1) → inositol phosphomannosylinositol phosphoceramide B (C26) + diglyceride (1-16:0, 2-16:1)  (cytoplasm)
   Genes: IPT1 [YDR072C]

30. inositolphosphotransferase (PI (1-16:1, 2-16:1) MIPC-B (C26))
   mannosylinositol phosphorylceramide B (C26) + 1-phosphatidyl-1D-myo-inositol (1-16:1, 2-16:1) → inositol phosphomannosylinositol phosphoceramide B (C26) + diglyceride (1-16:1, 2-16:1)  (cytoplasm)
   Genes: IPT1 [YDR072C]

31. inositolphosphotransferase (PI (1-18:0, 2-16:1) MIPC-B (C26))
   mannosylinositol phosphorylceramide B (C26) + 1-phosphatidyl-1D-myo-inositol (1-18:0, 2-16:1) → inositol phosphomannosylinositol phosphoceramide B (C26) + diglyceride (1-18:0, 2-16:1)  (cytoplasm)
   Genes: IPT1 [YDR072C]

32. inositolphosphotransferase (PI (1-18:1, 2-16:1) MIPC-B (C26))
   mannosylinositol phosphorylceramide B (C26) + 1-phosphatidyl-1D-myo-inositol (1-18:1, 2-16:1) → inositol phosphomannosylinositol phosphoceramide B (C26) + diglyceride (1-18:1, 2-16:1)  (cytoplasm)
   Genes: IPT1 [YDR072C]

33. inositolphosphotransferase (PI (1-16:0, 2-18:1) MIPC-B (C26))
   mannosylinositol phosphorylceramide B (C26) + 1-phosphatidyl-1D-myo-inositol (1-16:0, 2-18:1) → inositol phosphomannosylinositol phosphoceramide B (C26) + diglyceride (1-16:0, 2-18:1)  (cytoplasm)
   Genes: IPT1 [YDR072C]

34. inositolphosphotransferase (PI (1-16:1, 2-18:1) MIPC-B (C26))
   mannosylinositol phosphorylceramide B (C26) + 1-phosphatidyl-1D-myo-inositol (1-16:1, 2-18:1) → inositol phosphomannosylinositol phosphoceramide B (C26) + diglyceride (1-16:1, 2-18:1)  (cytoplasm)
   Genes: IPT1 [YDR072C]

35. inositolphosphotransferase (PI (1-18:0, 2-18:1) MIPC-B (C26))
   mannosylinositol phosphorylceramide B (C26) + 1-phosphatidyl-1D-myo-inositol (1-18:0, 2-18:1) → inositol phosphomannosylinositol phosphoceramide B (C26) + diglyceride (1-18:0, 2-18:1)  (cytoplasm)
   Genes: IPT1 [YDR072C]

36. inositolphosphotransferase (PI (1-18:1, 2-18:1) MIPC-B (C26))
   mannosylinositol phosphorylceramide B (C26) + 1-phosphatidyl-1D-myo-inositol (1-18:1, 2-18:1) → inositol phosphomannosylinositol phosphoceramide B (C26) + diglyceride (1-18:1, 2-18:1)  (cytoplasm)
   Genes: IPT1 [YDR072C]

37. MIPC synthase
   GDP-alpha-D-mannose + inositol-P-ceramide C (C24) → GDP + H+ + mannosylinositol phosphorylceramide C (C24)  (cytoplasm)
   Genes: (CSG2 [YBR036C] and CSH1 [YBR161W]) or (CSG2 [YBR036C] and SUR1 [YPL057C])
   Note: model.S(604,603) curated (PR #222)

38. inositolphosphotransferase (PI (1-16:0, 2-16:1) MIPC-C (C24))
   mannosylinositol phosphorylceramide C (C24) + 1-phosphatidyl-1D-myo-inositol (1-16:0, 2-16:1) → inositol phosphomannosylinositol phosphoceramide C (C24) + diglyceride (1-16:0, 2-16:1)  (cytoplasm)
   Genes: IPT1 [YDR072C]

39. inositolphosphotransferase (PI (1-16:1, 2-16:1) MIPC-C (C24))
   mannosylinositol phosphorylceramide C (C24) + 1-phosphatidyl-1D-myo-inositol (1-16:1, 2-16:1) → inositol phosphomannosylinositol phosphoceramide C (C24) + diglyceride (1-16:1, 2-16:1)  (cytoplasm)
   Genes: IPT1 [YDR072C]

40. inositolphosphotransferase (PI (1-18:0, 2-16:1) MIPC-C (C24))
   mannosylinositol phosphorylceramide C (C24) + 1-phosphatidyl-1D-myo-inositol (1-18:0, 2-16:1) → inositol phosphomannosylinositol phosphoceramide C (C24) + diglyceride (1-18:0, 2-16:1)  (cytoplasm)
   Genes: IPT1 [YDR072C]

41. inositolphosphotransferase (PI (1-18:1, 2-16:1) MIPC-C (C24))
   mannosylinositol phosphorylceramide C (C24) + 1-phosphatidyl-1D-myo-inositol (1-18:1, 2-16:1) → inositol phosphomannosylinositol phosphoceramide C (C24) + diglyceride (1-18:1, 2-16:1)  (cytoplasm)
   Genes: IPT1 [YDR072C]

42. inositolphosphotransferase (PI (1-16:0, 2-18:1) MIPC-C (C24))
   mannosylinositol phosphorylceramide C (C24) + 1-phosphatidyl-1D-myo-inositol (1-16:0, 2-18:1) → inositol phosphomannosylinositol phosphoceramide C (C24) + diglyceride (1-16:0, 2-18:1)  (cytoplasm)
   Genes: IPT1 [YDR072C]

43. inositolphosphotransferase (PI (1-16:1, 2-18:1) MIPC-C (C24))
   mannosylinositol phosphorylceramide C (C24) + 1-phosphatidyl-1D-myo-inositol (1-16:1, 2-18:1) → inositol phosphomannosylinositol phosphoceramide C (C24) + diglyceride (1-16:1, 2-18:1)  (cytoplasm)
   Genes: IPT1 [YDR072C]

44. inositolphosphotransferase (PI (1-18:0, 2-18:1) MIPC-C (C24))
   mannosylinositol phosphorylceramide C (C24) + 1-phosphatidyl-1D-myo-inositol (1-18:0, 2-18:1) → inositol phosphomannosylinositol phosphoceramide C (C24) + diglyceride (1-18:0, 2-18:1)  (cytoplasm)
   Genes: IPT1 [YDR072C]

45. inositolphosphotransferase (PI (1-18:1, 2-18:1) MIPC-C (C24))
   mannosylinositol phosphorylceramide C (C24) + 1-phosphatidyl-1D-myo-inositol (1-18:1, 2-18:1) → inositol phosphomannosylinositol phosphoceramide C (C24) + diglyceride (1-18:1, 2-18:1)  (cytoplasm)
   Genes: IPT1 [YDR072C]

46. MIPC synthase
   GDP-alpha-D-mannose + inositol-P-ceramide D (C24) → GDP + H+ + mannosylinositol phosphorylceramide D (C24)  (cytoplasm)
   Genes: (CSG2 [YBR036C] and CSH1 [YBR161W]) or (CSG2 [YBR036C] and SUR1 [YPL057C])
   Note: model.S(604,605) curated (PR #222)

47. inositolphosphotransferase (PI (1-16:0, 2-16:1) MIPC-D (C24))
   mannosylinositol phosphorylceramide D (C24) + 1-phosphatidyl-1D-myo-inositol (1-16:0, 2-16:1) → inositol phosphomannosylinositol phosphoceramide D (C24) + diglyceride (1-16:0, 2-16:1)  (cytoplasm)
   Genes: IPT1 [YDR072C]

48. inositolphosphotransferase (PI (1-16:1, 2-16:1) MIPC-D (C24))
   mannosylinositol phosphorylceramide D (C24) + 1-phosphatidyl-1D-myo-inositol (1-16:1, 2-16:1) → inositol phosphomannosylinositol phosphoceramide D (C24) + diglyceride (1-16:1, 2-16:1)  (cytoplasm)
   Genes: IPT1 [YDR072C]

49. inositolphosphotransferase (PI (1-18:0, 2-16:1) MIPC-D (C24))
   mannosylinositol phosphorylceramide D (C24) + 1-phosphatidyl-1D-myo-inositol (1-18:0, 2-16:1) → inositol phosphomannosylinositol phosphoceramide D (C24) + diglyceride (1-18:0, 2-16:1)  (cytoplasm)
   Genes: IPT1 [YDR072C]

50. inositolphosphotransferase (PI (1-18:1, 2-16:1) MIPC-D (C24))
   mannosylinositol phosphorylceramide D (C24) + 1-phosphatidyl-1D-myo-inositol (1-18:1, 2-16:1) → inositol phosphomannosylinositol phosphoceramide D (C24) + diglyceride (1-18:1, 2-16:1)  (cytoplasm)
   Genes: IPT1 [YDR072C]

51. inositolphosphotransferase (PI (1-16:0, 2-18:1) MIPC-D (C24))
   mannosylinositol phosphorylceramide D (C24) + 1-phosphatidyl-1D-myo-inositol (1-16:0, 2-18:1) → inositol phosphomannosylinositol phosphoceramide D (C24) + diglyceride (1-16:0, 2-18:1)  (cytoplasm)
   Genes: IPT1 [YDR072C]

52. inositolphosphotransferase (PI (1-16:1, 2-18:1) MIPC-D (C24))
   mannosylinositol phosphorylceramide D (C24) + 1-phosphatidyl-1D-myo-inositol (1-16:1, 2-18:1) → inositol phosphomannosylinositol phosphoceramide D (C24) + diglyceride (1-16:1, 2-18:1)  (cytoplasm)
   Genes: IPT1 [YDR072C]

53. inositolphosphotransferase (PI (1-18:0, 2-18:1) MIPC-D (C24))
   mannosylinositol phosphorylceramide D (C24) + 1-phosphatidyl-1D-myo-inositol (1-18:0, 2-18:1) → inositol phosphomannosylinositol phosphoceramide D (C24) + diglyceride (1-18:0, 2-18:1)  (cytoplasm)
   Genes: IPT1 [YDR072C]

54. inositolphosphotransferase (PI (1-18:1, 2-18:1) MIPC-D (C24))
   mannosylinositol phosphorylceramide D (C24) + 1-phosphatidyl-1D-myo-inositol (1-18:1, 2-18:1) → inositol phosphomannosylinositol phosphoceramide D (C24) + diglyceride (1-18:1, 2-18:1)  (cytoplasm)
   Genes: IPT1 [YDR072C]

55. MIPC synthase
   GDP-alpha-D-mannose + inositol-P-ceramide D (C26) → GDP + H+ + mannosylinositol phosphorylceramide D (C26)  (cytoplasm)
   Genes: (CSG2 [YBR036C] and CSH1 [YBR161W]) or (CSG2 [YBR036C] and SUR1 [YPL057C])
   Note: model.S(604,606) curated (PR #222)

56. inositolphosphotransferase (PI (1-16:0, 2-16:1) MIPC-D (C26))
   mannosylinositol phosphorylceramide D (C26) + 1-phosphatidyl-1D-myo-inositol (1-16:0, 2-16:1) → inositol phosphomannosylinositol phosphoceramide D (C26) + diglyceride (1-16:0, 2-16:1)  (cytoplasm)
   Genes: IPT1 [YDR072C]

57. inositolphosphotransferase (PI (1-16:1, 2-16:1) MIPC-D (C26))
   mannosylinositol phosphorylceramide D (C26) + 1-phosphatidyl-1D-myo-inositol (1-16:1, 2-16:1) → inositol phosphomannosylinositol phosphoceramide D (C26) + diglyceride (1-16:1, 2-16:1)  (cytoplasm)
   Genes: IPT1 [YDR072C]

58. inositolphosphotransferase (PI (1-18:0, 2-16:1) MIPC-D (C26))
   mannosylinositol phosphorylceramide D (C26) + 1-phosphatidyl-1D-myo-inositol (1-18:0, 2-16:1) → inositol phosphomannosylinositol phosphoceramide D (C26) + diglyceride (1-18:0, 2-16:1)  (cytoplasm)
   Genes: IPT1 [YDR072C]

59. inositolphosphotransferase (PI (1-18:1, 2-16:1) MIPC-D (C26))
   mannosylinositol phosphorylceramide D (C26) + 1-phosphatidyl-1D-myo-inositol (1-18:1, 2-16:1) → inositol phosphomannosylinositol phosphoceramide D (C26) + diglyceride (1-18:1, 2-16:1)  (cytoplasm)
   Genes: IPT1 [YDR072C]

60. inositolphosphotransferase (PI (1-16:0, 2-18:1) MIPC-D (C26))
   mannosylinositol phosphorylceramide D (C26) + 1-phosphatidyl-1D-myo-inositol (1-16:0, 2-18:1) → inositol phosphomannosylinositol phosphoceramide D (C26) + diglyceride (1-16:0, 2-18:1)  (cytoplasm)
   Genes: IPT1 [YDR072C]

61. inositolphosphotransferase (PI (1-16:1, 2-18:1) MIPC-D (C26))
   mannosylinositol phosphorylceramide D (C26) + 1-phosphatidyl-1D-myo-inositol (1-16:1, 2-18:1) → inositol phosphomannosylinositol phosphoceramide D (C26) + diglyceride (1-16:1, 2-18:1)  (cytoplasm)
   Genes: IPT1 [YDR072C]

62. inositolphosphotransferase (PI (1-18:0, 2-18:1) MIPC-D (C26))
   mannosylinositol phosphorylceramide D (C26) + 1-phosphatidyl-1D-myo-inositol (1-18:0, 2-18:1) → inositol phosphomannosylinositol phosphoceramide D (C26) + diglyceride (1-18:0, 2-18:1)  (cytoplasm)
   Genes: IPT1 [YDR072C]

63. inositolphosphotransferase (PI (1-18:1, 2-18:1) MIPC-D (C26))
   mannosylinositol phosphorylceramide D (C26) + 1-phosphatidyl-1D-myo-inositol (1-18:1, 2-18:1) → inositol phosphomannosylinositol phosphoceramide D (C26) + diglyceride (1-18:1, 2-18:1)  (cytoplasm)
   Genes: IPT1 [YDR072C]

64. IPC synthase (PI (1-18:1, 2-16:1) ceramide-1 (C24))
   ceramide-1 (C24) + 1-phosphatidyl-1D-myo-inositol (1-18:1, 2-16:1) → inositol-P-ceramide A (C24) + diglyceride (1-18:1, 2-16:1)  (cytoplasm)
   Genes: KEI1 [YDR367W] and AUR1 [YKL004W]

65. MIPC synthase
   GDP-alpha-D-mannose + inositol-P-ceramide A (C24) → GDP + H+ + mannosylinositol phosphorylceramide A (C24)  (cytoplasm)
   Genes: (CSG2 [YBR036C] and CSH1 [YBR161W]) or (CSG2 [YBR036C] and SUR1 [YPL057C])
   Note: model.S(604,597) curated (PR #222)

66. inositolphosphotransferase (PI (1-16:0, 2-16:1) MIPC-A (C24))
   mannosylinositol phosphorylceramide A (C24) + 1-phosphatidyl-1D-myo-inositol (1-16:0, 2-16:1) → inositol phosphomannosylinositol phosphoceramide A (C24) + diglyceride (1-16:0, 2-16:1)  (cytoplasm)
   Genes: IPT1 [YDR072C]

67. inositolphosphotransferase (PI (1-16:1, 2-16:1) MIPC-A (C24))
   mannosylinositol phosphorylceramide A (C24) + 1-phosphatidyl-1D-myo-inositol (1-16:1, 2-16:1) → inositol phosphomannosylinositol phosphoceramide A (C24) + diglyceride (1-16:1, 2-16:1)  (cytoplasm)
   Genes: IPT1 [YDR072C]

68. inositolphosphotransferase (PI (1-18:0, 2-16:1) MIPC-A (C24))
   mannosylinositol phosphorylceramide A (C24) + 1-phosphatidyl-1D-myo-inositol (1-18:0, 2-16:1) → inositol phosphomannosylinositol phosphoceramide A (C24) + diglyceride (1-18:0, 2-16:1)  (cytoplasm)
   Genes: IPT1 [YDR072C]

69. inositolphosphotransferase (PI (1-18:1, 2-16:1) MIPC-A (C24))
   mannosylinositol phosphorylceramide A (C24) + 1-phosphatidyl-1D-myo-inositol (1-18:1, 2-16:1) → inositol phosphomannosylinositol phosphoceramide A (C24) + diglyceride (1-18:1, 2-16:1)  (cytoplasm)
   Genes: IPT1 [YDR072C]

70. inositolphosphotransferase (PI (1-16:0, 2-18:1) MIPC-A (C24))
   mannosylinositol phosphorylceramide A (C24) + 1-phosphatidyl-1D-myo-inositol (1-16:0, 2-18:1) → inositol phosphomannosylinositol phosphoceramide A (C24) + diglyceride (1-16:0, 2-18:1)  (cytoplasm)
   Genes: IPT1 [YDR072C]

71. inositolphosphotransferase (PI (1-16:1, 2-18:1) MIPC-A (C24))
   mannosylinositol phosphorylceramide A (C24) + 1-phosphatidyl-1D-myo-inositol (1-16:1, 2-18:1) → inositol phosphomannosylinositol phosphoceramide A (C24) + diglyceride (1-16:1, 2-18:1)  (cytoplasm)
   Genes: IPT1 [YDR072C]

72. inositolphosphotransferase (PI (1-18:0, 2-18:1) MIPC-A (C24))
   mannosylinositol phosphorylceramide A (C24) + 1-phosphatidyl-1D-myo-inositol (1-18:0, 2-18:1) → inositol phosphomannosylinositol phosphoceramide A (C24) + diglyceride (1-18:0, 2-18:1)  (cytoplasm)
   Genes: IPT1 [YDR072C]

73. inositolphosphotransferase (PI (1-18:1, 2-18:1) MIPC-A (C24))
   mannosylinositol phosphorylceramide A (C24) + 1-phosphatidyl-1D-myo-inositol (1-18:1, 2-18:1) → inositol phosphomannosylinositol phosphoceramide A (C24) + diglyceride (1-18:1, 2-18:1)  (cytoplasm)
   Genes: IPT1 [YDR072C]

74. IPC synthase (PI (1-18:1, 2-18:1) ceramide-1 (C24))
   ceramide-1 (C24) + 1-phosphatidyl-1D-myo-inositol (1-18:1, 2-18:1) → inositol-P-ceramide A (C24) + diglyceride (1-18:1, 2-18:1)  (cytoplasm)
   Genes: KEI1 [YDR367W] and AUR1 [YKL004W]

75. IPC synthase (PI (1-16:1, 2-16:1) ceramide-1 (C26))
   ceramide-1 (C26) + 1-phosphatidyl-1D-myo-inositol (1-16:1, 2-16:1) → inositol-P-ceramide A (C26) + diglyceride (1-16:1, 2-16:1)  (cytoplasm)
   Genes: KEI1 [YDR367W] and AUR1 [YKL004W]

76. MIPC synthase
   GDP-alpha-D-mannose + inositol-P-ceramide A (C26) → GDP + H+ + mannosylinositol phosphorylceramide A (C26)  (cytoplasm)
   Genes: (CSG2 [YBR036C] and CSH1 [YBR161W]) or (CSG2 [YBR036C] and SUR1 [YPL057C])
   Note: model.S(604,598) curated (PR #222)

77. inositolphosphotransferase (PI (1-16:0, 2-16:1) MIPC-A (C26))
   mannosylinositol phosphorylceramide A (C26) + 1-phosphatidyl-1D-myo-inositol (1-16:0, 2-16:1) → inositol phosphomannosylinositol phosphoceramide A (C26) + diglyceride (1-16:0, 2-16:1)  (cytoplasm)
   Genes: IPT1 [YDR072C]

78. inositolphosphotransferase (PI (1-16:1, 2-16:1) MIPC-A (C26))
   mannosylinositol phosphorylceramide A (C26) + 1-phosphatidyl-1D-myo-inositol (1-16:1, 2-16:1) → inositol phosphomannosylinositol phosphoceramide A (C26) + diglyceride (1-16:1, 2-16:1)  (cytoplasm)
   Genes: IPT1 [YDR072C]

79. inositolphosphotransferase (PI (1-18:0, 2-16:1) MIPC-A (C26))
   mannosylinositol phosphorylceramide A (C26) + 1-phosphatidyl-1D-myo-inositol (1-18:0, 2-16:1) → inositol phosphomannosylinositol phosphoceramide A (C26) + diglyceride (1-18:0, 2-16:1)  (cytoplasm)
   Genes: IPT1 [YDR072C]

80. inositolphosphotransferase (PI (1-18:1, 2-16:1) MIPC-A (C26))
   mannosylinositol phosphorylceramide A (C26) + 1-phosphatidyl-1D-myo-inositol (1-18:1, 2-16:1) → inositol phosphomannosylinositol phosphoceramide A (C26) + diglyceride (1-18:1, 2-16:1)  (cytoplasm)
   Genes: IPT1 [YDR072C]

81. inositolphosphotransferase (PI (1-16:0, 2-18:1) MIPC-A (C26))
   mannosylinositol phosphorylceramide A (C26) + 1-phosphatidyl-1D-myo-inositol (1-16:0, 2-18:1) → inositol phosphomannosylinositol phosphoceramide A (C26) + diglyceride (1-16:0, 2-18:1)  (cytoplasm)
   Genes: IPT1 [YDR072C]

82. inositolphosphotransferase (PI (1-16:1, 2-18:1) MIPC-A (C26))
   mannosylinositol phosphorylceramide A (C26) + 1-phosphatidyl-1D-myo-inositol (1-16:1, 2-18:1) → inositol phosphomannosylinositol phosphoceramide A (C26) + diglyceride (1-16:1, 2-18:1)  (cytoplasm)
   Genes: IPT1 [YDR072C]

83. inositolphosphotransferase (PI (1-18:0, 2-18:1) MIPC-A (C26))
   mannosylinositol phosphorylceramide A (C26) + 1-phosphatidyl-1D-myo-inositol (1-18:0, 2-18:1) → inositol phosphomannosylinositol phosphoceramide A (C26) + diglyceride (1-18:0, 2-18:1)  (cytoplasm)
   Genes: IPT1 [YDR072C]

84. inositolphosphotransferase (PI (1-18:1, 2-18:1) MIPC-A (C26))
   mannosylinositol phosphorylceramide A (C26) + 1-phosphatidyl-1D-myo-inositol (1-18:1, 2-18:1) → inositol phosphomannosylinositol phosphoceramide A (C26) + diglyceride (1-18:1, 2-18:1)  (cytoplasm)
   Genes: IPT1 [YDR072C]

85. IPC synthase (PI (1-18:0, 2-16:1) ceramide-3 (C26))
   ceramide-3 (C26) + 1-phosphatidyl-1D-myo-inositol (1-18:0, 2-16:1) → inositol-P-ceramide C (C26) + diglyceride (1-18:0, 2-16:1)  (cytoplasm)
   Genes: KEI1 [YDR367W] and AUR1 [YKL004W]

86. MIPC synthase
   GDP-alpha-D-mannose + inositol-P-ceramide C (C26) → GDP + H+ + mannosylinositol phosphorylceramide C (C26)  (cytoplasm)
   Genes: (CSG2 [YBR036C] and CSH1 [YBR161W]) or (CSG2 [YBR036C] and SUR1 [YPL057C])
   Note: model.S(604,604) curated (PR #222)

87. inositolphosphotransferase (PI (1-16:0, 2-16:1) MIPC-C (C26))
   mannosylinositol phosphorylceramide C (C26) + 1-phosphatidyl-1D-myo-inositol (1-16:0, 2-16:1) → inositol phosphomannosylinositol phosphoceramide C (C26) + diglyceride (1-16:0, 2-16:1)  (cytoplasm)
   Genes: IPT1 [YDR072C]

88. inositolphosphotransferase (PI (1-16:1, 2-16:1) MIPC-C (C26))
   mannosylinositol phosphorylceramide C (C26) + 1-phosphatidyl-1D-myo-inositol (1-16:1, 2-16:1) → inositol phosphomannosylinositol phosphoceramide C (C26) + diglyceride (1-16:1, 2-16:1)  (cytoplasm)
   Genes: IPT1 [YDR072C]

89. inositolphosphotransferase (PI (1-18:0, 2-16:1) MIPC-C (C26))
   mannosylinositol phosphorylceramide C (C26) + 1-phosphatidyl-1D-myo-inositol (1-18:0, 2-16:1) → inositol phosphomannosylinositol phosphoceramide C (C26) + diglyceride (1-18:0, 2-16:1)  (cytoplasm)
   Genes: IPT1 [YDR072C]

90. inositolphosphotransferase (PI (1-18:1, 2-16:1) MIPC-C (C26))
   mannosylinositol phosphorylceramide C (C26) + 1-phosphatidyl-1D-myo-inositol (1-18:1, 2-16:1) → inositol phosphomannosylinositol phosphoceramide C (C26) + diglyceride (1-18:1, 2-16:1)  (cytoplasm)
   Genes: IPT1 [YDR072C]

91. inositolphosphotransferase (PI (1-16:0, 2-18:1) MIPC-C (C26))
   mannosylinositol phosphorylceramide C (C26) + 1-phosphatidyl-1D-myo-inositol (1-16:0, 2-18:1) → inositol phosphomannosylinositol phosphoceramide C (C26) + diglyceride (1-16:0, 2-18:1)  (cytoplasm)
   Genes: IPT1 [YDR072C]

92. inositolphosphotransferase (PI (1-16:1, 2-18:1) MIPC-C (C26))
   mannosylinositol phosphorylceramide C (C26) + 1-phosphatidyl-1D-myo-inositol (1-16:1, 2-18:1) → inositol phosphomannosylinositol phosphoceramide C (C26) + diglyceride (1-16:1, 2-18:1)  (cytoplasm)
   Genes: IPT1 [YDR072C]

93. inositolphosphotransferase (PI (1-18:0, 2-18:1) MIPC-C (C26))
   mannosylinositol phosphorylceramide C (C26) + 1-phosphatidyl-1D-myo-inositol (1-18:0, 2-18:1) → inositol phosphomannosylinositol phosphoceramide C (C26) + diglyceride (1-18:0, 2-18:1)  (cytoplasm)
   Genes: IPT1 [YDR072C]

94. inositolphosphotransferase (PI (1-18:1, 2-18:1) MIPC-C (C26))
   mannosylinositol phosphorylceramide C (C26) + 1-phosphatidyl-1D-myo-inositol (1-18:1, 2-18:1) → inositol phosphomannosylinositol phosphoceramide C (C26) + diglyceride (1-18:1, 2-18:1)  (cytoplasm)
   Genes: IPT1 [YDR072C]

Subsystem: Sphingoglycolipid metabolism